One subsystem of Genome-scale metabolic model for hepatocytes, iHepatocytes2322 (SysBioChalmers/EnzymeConstrained_humanModels), a genome-scale metabolic model of an organism or community that the file does not name: 1547 reactions and 257 genes (part 1 of 7).

- NEFA blood pool in -> 0.0048 (10Z)-heptadecenoic acid + 0.0016 (11Z,14Z)-eicosadienoic acid + 0.0016 (11Z,14Z,17Z)-eicosatrienoic acid + 0.0001 (13Z)-eicosenoic acid + 0.0001 (13Z)-octadecenoic acid + 0.0001 (13Z,16Z)-docosadienoic acid + 0.0001 (4Z,7Z,10Z,13Z,16Z)-DPA + 0.0001 (6Z,9Z)-octadecadienoic acid + 0.0001 (6Z,9Z,12Z,15Z,18Z)-TPA + 0.0001 (6Z,9Z,12Z,15Z,18Z,21Z)-THA + 0.0001 (7Z)-octadecenoic acid + 0.0001 (7Z)-tetradecenoic acid + 0.0001 (9E)-tetradecenoic acid + 0.0001 (9Z,12Z,15Z,18Z)-TTA + 0.0001 (9Z,12Z,15Z,18Z,21Z)-TPA + 0.0001 10,13,16,19-docosatetraenoic acid + 0.0001 10,13,16-docosatriynoic acid + 0.0001 12,15,18,21-tetracosatetraenoic acid + 0.0001 13,16,19-docosatrienoic acid + 0.0001 7-palmitoleic acid + 0.0001 8,11-eicosadienoic acid + 0.0001 9-eicosenoic acid + 0.0001 9-heptadecylenic acid + 0.0017 adrenic acid + 0.0137 arachidonate + 0.0007 behenic acid + 0.0005 cerotic acid + 0.0001 cis-cetoleic acid + 0.0002 cis-erucic acid + 0.0001 cis-gondoic acid + 0.0001 cis-vaccenic acid + 0.0046 DHA + 0.0025 dihomo-gamma-linolenate + 0.0019 DPA + 0.0011 eicosanoate + 0.0001 elaidate + 0.002 EPA + 0.0048 gamma-linolenate + 0.0001 henicosanoic acid + 0.0034 lauric acid + 0.0012 lignocerate + 0.071 linoleate + 0.0005 linolenate + 0.0056 margaric acid + 0.0005 mead acid + 0.0283 myristic acid + 0.0003 nervonic acid + 0.0001 nonadecylic acid + 0.3746 oleate + 0.0001 omega-3-arachidonic acid + 0.2949 palmitate + 0.0686 palmitolate + 0.003 pentadecylic acid + 0.0001 physeteric acid + 0.1031 stearate + 0.0001 stearidonic acid + 0.0002 tricosanoic acid + 0.0001 tridecylic acid + 0.0001 ximenic acid in the compartment s. HMR 0015, no gene assigned.
- (10Z)-heptadecenoic acid [compartment s] -> (10Z)-heptadecenoic acid [cytosol]. HMR 0240, encoded by SLC27A6 or SLC27A1 or SLC27A3 or FABP1 or FABP5 or SLC27A4 or FABP4 or FABP12.
- (10Z)-heptadecenoic acid [cytosol] + ATP [cytosol] + H2O [cytosol] -> (10Z)-heptadecenoic acid [compartment s] + ADP [cytosol] + Pi [cytosol]. HMR 0243, encoded by ABCA1.
- (11Z,14Z)-eicosadienoic acid [compartment s] -> (11Z,14Z)-eicosadienoic acid [cytosol]. HMR 0428, encoded by SLC27A6 or SLC27A1 or SLC27A3 or FABP1 or FABP5 or SLC27A4 or FABP4 or FABP12.
- (11Z,14Z)-eicosadienoic acid [cytosol] + ATP [cytosol] + H2O [cytosol] -> (11Z,14Z)-eicosadienoic acid [compartment s] + ADP [cytosol] + Pi [cytosol]. HMR 0431, encoded by ABCA1.
- (11Z,14Z,17Z)-eicosatrienoic acid [compartment s] -> (11Z,14Z,17Z)-eicosatrienoic acid [cytosol]. HMR 0380, encoded by SLC27A6 or SLC27A1 or SLC27A3 or FABP1 or FABP5 or SLC27A4 or FABP4 or FABP12.
- (11Z,14Z,17Z)-eicosatrienoic acid [cytosol] + ATP [cytosol] + H2O [cytosol] -> (11Z,14Z,17Z)-eicosatrienoic acid [compartment s] + ADP [cytosol] + Pi [cytosol]. HMR 0383, encoded by ABCA1.
- (13Z)-eicosenoic acid [compartment s] -> (13Z)-eicosenoic acid [cytosol]. HMR 0288, encoded by SLC27A6 or SLC27A1 or SLC27A3 or FABP1 or FABP5 or SLC27A4 or FABP4 or FABP12.
- (13Z)-eicosenoic acid [cytosol] + ATP [cytosol] + H2O [cytosol] -> (13Z)-eicosenoic acid [compartment s] + ADP [cytosol] + Pi [cytosol]. HMR 0291, encoded by ABCA1.
- (13Z)-octadecenoic acid [compartment s] -> (13Z)-octadecenoic acid [cytosol]. HMR 0254, encoded by SLC27A6 or SLC27A1 or SLC27A3 or FABP1 or FABP5 or SLC27A4 or FABP4 or FABP12.
- (13Z)-octadecenoic acid [cytosol] + ATP [cytosol] + H2O [cytosol] -> (13Z)-octadecenoic acid [compartment s] + ADP [cytosol] + Pi [cytosol]. HMR 0257, encoded by ABCA1.
- (13Z,16Z)-docosadienoic acid [compartment s] -> (13Z,16Z)-docosadienoic acid [cytosol]. HMR 0432, encoded by SLC27A6 or SLC27A1 or SLC27A3 or FABP1 or FABP5 or SLC27A4 or FABP4 or FABP12.
- (13Z,16Z)-docosadienoic acid [cytosol] + ATP [cytosol] + H2O [cytosol] -> (13Z,16Z)-docosadienoic acid [compartment s] + ADP [cytosol] + Pi [cytosol]. HMR 0435, encoded by ABCA1.
- (4Z,7Z,10Z,13Z,16Z)-DPA [compartment s] -> (4Z,7Z,10Z,13Z,16Z)-DPA [cytosol]. HMR_0424, encoded by SLC27A6 or SLC27A1 or SLC27A3 or FABP1 or FABP5 or SLC27A4 or FABP4 or FABP12.
- (4Z,7Z,10Z,13Z,16Z)-DPA [cytosol] + ATP [cytosol] + H2O [cytosol] -> (4Z,7Z,10Z,13Z,16Z)-DPA [compartment s] + ADP [cytosol] + Pi [cytosol]. HMR 0427, encoded by ABCA1.
- (6Z,9Z)-octadecadienoic acid [compartment s] -> (6Z,9Z)-octadecadienoic acid [cytosol]. HMR_0274, encoded by SLC27A6 or SLC27A1 or SLC27A3 or FABP1 or FABP5 or SLC27A4 or FABP4 or FABP12.
- (6Z,9Z)-octadecadienoic acid [cytosol] + ATP [cytosol] + H2O [cytosol] -> (6Z,9Z)-octadecadienoic acid [compartment s] + ADP [cytosol] + Pi [cytosol]. HMR 0277, encoded by ABCA1.
- (6Z,9Z,12Z,15Z,18Z)-TPA [compartment s] -> (6Z,9Z,12Z,15Z,18Z)-TPA [cytosol]. HMR_0420, encoded by SLC27A6 or SLC27A1 or SLC27A3 or FABP1 or FABP5 or SLC27A4 or FABP4 or FABP12.
- (6Z,9Z,12Z,15Z,18Z)-TPA [cytosol] + ATP [cytosol] + H2O [cytosol] -> (6Z,9Z,12Z,15Z,18Z)-TPA [compartment s] + ADP [cytosol] + Pi [cytosol]. HMR 0423, encoded by ABCA1.
- (6Z,9Z,12Z,15Z,18Z,21Z)-THA [compartment s] -> (6Z,9Z,12Z,15Z,18Z,21Z)-THA [cytosol]. HMR_0372, encoded by SLC27A6 or SLC27A1 or SLC27A3 or FABP1 or FABP5 or SLC27A4 or FABP4 or FABP12.
- (6Z,9Z,12Z,15Z,18Z,21Z)-THA [cytosol] + ATP [cytosol] + H2O [cytosol] -> (6Z,9Z,12Z,15Z,18Z,21Z)-THA [compartment s] + ADP [cytosol] + Pi [cytosol]. HMR 0375, encoded by ABCA1.
- (7Z)-octadecenoic acid [compartment s] -> (7Z)-octadecenoic acid [cytosol]. HMR 0270, encoded by SLC27A6 or SLC27A1 or SLC27A3 or FABP1 or FABP5 or SLC27A4 or FABP4 or FABP12.
- (7Z)-octadecenoic acid [cytosol] + ATP [cytosol] + H2O [cytosol] -> (7Z)-octadecenoic acid [compartment s] + ADP [cytosol] + Pi [cytosol]. HMR 0273, encoded by ABCA1.
- (7Z)-tetradecenoic acid [compartment s] -> (7Z)-tetradecenoic acid [cytosol]. HMR 0203, encoded by SLC27A6 or SLC27A1 or SLC27A3 or FABP1 or FABP5 or SLC27A4 or FABP4 or FABP12.
- (7Z)-tetradecenoic acid [cytosol] + ATP [cytosol] + H2O [cytosol] -> (7Z)-tetradecenoic acid [compartment s] + ADP [cytosol] + Pi [cytosol]. HMR 0207, encoded by ABCA1.
- (9E)-tetradecenoic acid [compartment s] -> (9E)-tetradecenoic acid [cytosol]. HMR_0199, encoded by SLC27A6 or SLC27A1 or SLC27A3 or FABP1 or FABP5 or SLC27A4 or FABP4 or FABP12.
- (9E)-tetradecenoic acid [cytosol] + ATP [cytosol] + H2O [cytosol] -> (9E)-tetradecenoic acid [compartment s] + ADP [cytosol] + Pi [cytosol]. HMR_0202, encoded by ABCA1.
- (9Z,12Z,15Z,18Z)-TTA [compartment s] -> (9Z,12Z,15Z,18Z)-TTA [cytosol]. HMR_0416, encoded by SLC27A6 or SLC27A1 or SLC27A3 or FABP1 or FABP5 or SLC27A4 or FABP4 or FABP12.
- (9Z,12Z,15Z,18Z)-TTA [cytosol] + ATP [cytosol] + H2O [cytosol] -> (9Z,12Z,15Z,18Z)-TTA [compartment s] + ADP [cytosol] + Pi [cytosol]. HMR 0419, encoded by ABCA1.
- (9Z,12Z,15Z,18Z,21Z)-TPA [compartment s] -> (9Z,12Z,15Z,18Z,21Z)-TPA [cytosol]. HMR_0368, encoded by SLC27A6 or SLC27A1 or SLC27A3 or FABP1 or FABP5 or SLC27A4 or FABP4 or FABP12.
- (9Z,12Z,15Z,18Z,21Z)-TPA [cytosol] + ATP [cytosol] + H2O [cytosol] -> (9Z,12Z,15Z,18Z,21Z)-TPA [compartment s] + ADP [cytosol] + Pi [cytosol]. HMR 0371, encoded by ABCA1.
- 10,13,16,19-docosatetraenoic acid [compartment s] -> 10,13,16,19-docosatetraenoic acid [cytosol]. HMR 0388, encoded by SLC27A6 or SLC27A1 or SLC27A3 or FABP1 or FABP5 or SLC27A4 or FABP4 or FABP12.
- 10,13,16,19-docosatetraenoic acid [cytosol] + ATP [cytosol] + H2O [cytosol] -> 10,13,16,19-docosatetraenoic acid [compartment s] + ADP [cytosol] + Pi [cytosol]. HMR 0391, encoded by ABCA1.
- 10,13,16-docosatriynoic acid [compartment s] -> 10,13,16-docosatriynoic acid [cytosol]. HMR 0436, encoded by SLC27A6 or SLC27A1 or SLC27A3 or FABP1 or FABP5 or SLC27A4 or FABP4 or FABP12.
- 10,13,16-docosatriynoic acid [cytosol] + ATP [cytosol] + H2O [cytosol] -> 10,13,16-docosatriynoic acid [compartment s] + ADP [cytosol] + Pi [cytosol]. HMR 0439, encoded by ABCA1.
- 12,15,18,21-tetracosatetraenoic acid [compartment s] -> 12,15,18,21-tetracosatetraenoic acid [cytosol]. HMR 0392, encoded by SLC27A6 or SLC27A1 or SLC27A3 or FABP1 or FABP5 or SLC27A4 or FABP4 or FABP12.
- 12,15,18,21-tetracosatetraenoic acid [cytosol] + ATP [cytosol] + H2O [cytosol] -> 12,15,18,21-tetracosatetraenoic acid [compartment s] + ADP [cytosol] + Pi [cytosol]. HMR 0395, encoded by ABCA1.
- 13,16,19-docosatrienoic acid [compartment s] -> 13,16,19-docosatrienoic acid [cytosol]. HMR 0384, encoded by SLC27A6 or SLC27A1 or SLC27A3 or FABP1 or FABP5 or SLC27A4 or FABP4 or FABP12.
- 13,16,19-docosatrienoic acid [cytosol] + ATP [cytosol] + H2O [cytosol] -> 13,16,19-docosatrienoic acid [compartment s] + ADP [cytosol] + Pi [cytosol]. HMR 0387, encoded by ABCA1.
- 7-palmitoleic acid [compartment s] -> 7-palmitoleic acid [cytosol]. HMR 0232, encoded by SLC27A6 or SLC27A1 or SLC27A3 or FABP1 or FABP5 or SLC27A4 or FABP4 or FABP12.
- 7-palmitoleic acid [cytosol] + ATP [cytosol] + H2O [cytosol] -> 7-palmitoleic acid [compartment s] + ADP [cytosol] + Pi [cytosol]. HMR 0235, encoded by ABCA1.
- 8,11-eicosadienoic acid [compartment s] -> 8,11-eicosadienoic acid [cytosol]. HMR 0300, encoded by SLC27A6 or SLC27A1 or SLC27A3 or FABP1 or FABP5 or SLC27A4 or FABP4 or FABP12.
- 8,11-eicosadienoic acid [cytosol] + ATP [cytosol] + H2O [cytosol] -> 8,11-eicosadienoic acid [compartment s] + ADP [cytosol] + Pi [cytosol]. HMR 0303, encoded by ABCA1.
- 9-eicosenoic acid [compartment s] -> 9-eicosenoic acid [cytosol]. HMR 0296, encoded by SLC27A6 or SLC27A1 or SLC27A3 or FABP1 or FABP5 or SLC27A4 or FABP4 or FABP12.
- 9-eicosenoic acid [cytosol] + ATP [cytosol] + H2O [cytosol] -> 9-eicosenoic acid [compartment s] + ADP [cytosol] + Pi [cytosol]. HMR 0299, encoded by ABCA1.
- 9-heptadecylenic acid [compartment s] -> 9-heptadecylenic acid [cytosol]. HMR 0244, encoded by SLC27A6 or SLC27A1 or SLC27A3 or FABP1 or FABP5 or SLC27A4 or FABP4 or FABP12.
- 9-heptadecylenic acid [cytosol] + ATP [cytosol] + H2O [cytosol] -> 9-heptadecylenic acid [compartment s] + ADP [cytosol] + Pi [cytosol]. HMR 0247, encoded by ABCA1.
- adrenic acid [compartment s] -> adrenic acid [cytosol]. HMR_0412, encoded by SLC27A6 or SLC27A1 or SLC27A3 or FABP1 or FABP5 or SLC27A4 or FABP4 or FABP12.
- adrenic acid [cytosol] + ATP [cytosol] + H2O [cytosol] -> ADP [cytosol] + adrenic acid [compartment s] + Pi [cytosol]. HMR 0415, encoded by ABCA1.
- adrenic acid [compartment s] + Na+ [compartment s] -> adrenic acid [cytosol] + Na+ [cytosol]. HMR_8944 (EC 6.2.1.-), encoded by SLC27A6 or SLC27A1 or SLC27A3 or SLC27A4.
- arachidonate [compartment s] -> arachidonate [cytosol]. HMR_0408, encoded by SLC27A6 or SLC27A1 or SLC27A3 or FABP1 or FABP5 or SLC27A4 or FABP4 or FABP12.
- arachidonate [cytosol] + ATP [cytosol] + H2O [cytosol] -> ADP [cytosol] + arachidonate [compartment s] + Pi [cytosol]. HMR_0411, encoded by ABCA1.
- arachidonate [compartment s] + glutathionyl-leukotriene C4 [cytosol] + HCO3- [cytosol] <-> arachidonate [cytosol] + glutathionyl-leukotriene C4 [compartment s] + HCO3- [compartment s]. HMR_6123, encoded by SLCO1B1.
- arachidonate [compartment s] + HCO3- [cytosol] + S-glutathionyl-2-4-dinitrobenzene [cytosol] <-> arachidonate [cytosol] + HCO3- [compartment s] + S-glutathionyl-2-4-dinitrobenzene [compartment s]. HMR_6124, encoded by SLCO1B1.
- arachidonate [compartment s] + HCO3- [cytosol] + S-glutathionyl-ethacrynic acid [cytosol] <-> arachidonate [cytosol] + HCO3- [compartment s] + S-glutathionyl-ethacrynic acid [compartment s]. HMR_6125, encoded by SLCO1B1.
- arachidonate [compartment s] + GSH [cytosol] + HCO3- [cytosol] <-> arachidonate [cytosol] + GSH [compartment s] + HCO3- [compartment s]. HMR_6218, encoded by SLCO2A1.
- GSH [cytosol] + HCO3- [cytosol] + histamine [compartment s] <-> GSH [compartment s] + HCO3- [compartment s] + histamine [cytosol]. HMR_4436, no gene assigned.
- GSH [cytosol] + HCO3- [cytosol] + lithocholate [compartment s] <-> GSH [compartment s] + HCO3- [compartment s] + lithocholate [cytosol]. HMR_6060, encoded by SLCO1A2.
- GSH [cytosol] + HCO3- [cytosol] + taurolithocholate [compartment s] <-> GSH [compartment s] + HCO3- [compartment s] + taurolithocholate [cytosol]. HMR_6061, encoded by SLCO1A2.
- glycolithocholate [compartment s] + GSH [cytosol] + HCO3- [cytosol] <-> glycolithocholate [cytosol] + GSH [compartment s] + HCO3- [compartment s]. HMR_6062, encoded by SLCO1A2.
- glutathionyl-leukotriene C4 [cytosol] + glycolithocholate [compartment s] + HCO3- [cytosol] <-> glutathionyl-leukotriene C4 [compartment s] + glycolithocholate [cytosol] + HCO3- [compartment s]. HMR_6074, encoded by SLCO1A2.
- glutathionyl-leukotriene C4 [cytosol] + HCO3- [cytosol] + noradrenaline [compartment s] <-> glutathionyl-leukotriene C4 [compartment s] + HCO3- [compartment s] + noradrenaline [cytosol]. HMR_1898, encoded by SLC7A9 or SLCO1A2 or SLCO1B3.
- glutathionyl-leukotriene C4 [cytosol] + HCO3- [cytosol] + serotonin [compartment s] <-> glutathionyl-leukotriene C4 [compartment s] + HCO3- [compartment s] + serotonin [cytosol]. HMR_1901, encoded by SLC7A9 or SLCO1A2 or SLCO1B3.
- acetylcholine [compartment s] + glutathionyl-leukotriene C4 [cytosol] + HCO3- [cytosol] <-> acetylcholine [cytosol] + glutathionyl-leukotriene C4 [compartment s] + HCO3- [compartment s]. HMR_1904, encoded by SLC7A9 or SLCO1A2 or SLCO1B3.
- acetylcholine [compartment s] + HCO3- [cytosol] + S-glutathionyl-2-4-dinitrobenzene [cytosol] <-> acetylcholine [cytosol] + HCO3- [compartment s] + S-glutathionyl-2-4-dinitrobenzene [compartment s]. HMR_1905, encoded by SLC7A9 or SLCO1A2 or SLCO1B3.
- acetylcholine [compartment s] + HCO3- [cytosol] + S-glutathionyl-ethacrynic acid [cytosol] <-> acetylcholine [cytosol] + HCO3- [compartment s] + S-glutathionyl-ethacrynic acid [compartment s]. HMR_1906, encoded by SLC7A9 or SLCO1A2 or SLCO1B3.
- acetylcholine [compartment s] + GSH [cytosol] + HCO3- [cytosol] <-> acetylcholine [cytosol] + GSH [compartment s] + HCO3- [compartment s]. HMR_6216, encoded by SLCO1A2.
- acetylcholine [cytosol] <-> acetylcholine [compartment s]. HMR_6245, encoded by SLC22A2 or SLC22A3 or SLC22A1.
- GSH [cytosol] + HCO3- [cytosol] + ursodeoxycholate [compartment s] <-> GSH [compartment s] + HCO3- [compartment s] + ursodeoxycholate [cytosol]. HMR_6063, encoded by SLCO1A2.
- GSH [cytosol] + HCO3- [cytosol] + tauroursodeoxycholate [compartment s] <-> GSH [compartment s] + HCO3- [compartment s] + tauroursodeoxycholate [cytosol]. HMR_6064, encoded by SLCO1A2.
- glycoursodeoxycholate [compartment s] + GSH [cytosol] + HCO3- [cytosol] <-> glycoursodeoxycholate [cytosol] + GSH [compartment s] + HCO3- [compartment s]. HMR_6065, encoded by SLCO1A2.
- glutathionyl-leukotriene C4 [cytosol] + glycoursodeoxycholate [compartment s] + HCO3- [cytosol] <-> glutathionyl-leukotriene C4 [compartment s] + glycoursodeoxycholate [cytosol] + HCO3- [compartment s]. HMR_6083, encoded by SLCO1A2.
- dopamine [compartment s] + glutathionyl-leukotriene C4 [cytosol] + HCO3- [cytosol] <-> dopamine [cytosol] + glutathionyl-leukotriene C4 [compartment s] + HCO3- [compartment s]. HMR_1907, encoded by SLC7A9 or SLCO1A2 or SLCO1B3.
- dopamine [compartment s] + HCO3- [cytosol] + S-glutathionyl-2-4-dinitrobenzene [cytosol] <-> dopamine [cytosol] + HCO3- [compartment s] + S-glutathionyl-2-4-dinitrobenzene [compartment s]. HMR_1908, encoded by SLC7A9 or SLCO1A2 or SLCO1B3.
- dopamine [compartment s] + HCO3- [cytosol] + S-glutathionyl-ethacrynic acid [cytosol] <-> dopamine [cytosol] + HCO3- [compartment s] + S-glutathionyl-ethacrynic acid [compartment s]. HMR_1909, encoded by SLC7A9 or SLCO1A2 or SLCO1B3.
- dopamine [compartment s] + GSH [cytosol] + HCO3- [cytosol] <-> dopamine [cytosol] + GSH [compartment s] + HCO3- [compartment s]. HMR_6217, encoded by SLCO1A2.
- dopamine [cytosol] <-> dopamine [compartment s]. HMR_6732, encoded by SLC22A2 or SLC22A3 or SLC29A4 or SLC22A1.
- dopamine [compartment s] + 2 Na+ [compartment s] -> dopamine [cytosol] + 2 Na+ [cytosol]. HMR_6733, encoded by SLC6A2 or SLC6A3.
- 2 ATP [cytosol] + 3 dopamine [cytosol] + 2 H2O [cytosol] -> 2 ADP [cytosol] + 3 dopamine [compartment s] + 2 Pi [cytosol]. HMR_7636, encoded by SLC18A1 or SLC18A2.
- dopamine [compartment s] + Na+ [compartment s] -> dopamine [cytosol] + Na+ [cytosol]. HMR 9614, encoded by SLC6A3.
- GSH [cytosol] + HCO3- [cytosol] + sulfoglycolithocholate [compartment s] <-> GSH [compartment s] + HCO3- [compartment s] + sulfoglycolithocholate [cytosol]. HMR_6066, encoded by SLCO1A2.
- GSH [cytosol] + HCO3- [cytosol] + sulfotaurolithocholate [compartment s] <-> GSH [compartment s] + HCO3- [compartment s] + sulfotaurolithocholate [cytosol]. HMR_6067, encoded by SLCO1A2.
- bilirubin [compartment s] + GSH [cytosol] + HCO3- [cytosol] <-> bilirubin [cytosol] + GSH [compartment s] + HCO3- [compartment s]. HMR_6095, encoded by SLCO1A2.
- bilirubin [compartment s] + glutathionyl-leukotriene C4 [cytosol] + HCO3- [cytosol] <-> bilirubin [cytosol] + glutathionyl-leukotriene C4 [compartment s] + HCO3- [compartment s]. HMR_6108, encoded by SLCO1A2.
- bilirubin [compartment s] + HCO3- [cytosol] + S-glutathionyl-2-4-dinitrobenzene [cytosol] <-> bilirubin [cytosol] + HCO3- [compartment s] + S-glutathionyl-2-4-dinitrobenzene [compartment s]. HMR_6109, encoded by SLCO1A2.
- bilirubin [compartment s] + HCO3- [cytosol] + S-glutathionyl-ethacrynic acid [cytosol] <-> bilirubin [cytosol] + HCO3- [compartment s] + S-glutathionyl-ethacrynic acid [compartment s]. HMR_6110, encoded by SLCO1A2.
- HCO3- [cytosol] + noradrenaline [compartment s] + S-glutathionyl-2-4-dinitrobenzene [cytosol] <-> HCO3- [compartment s] + noradrenaline [cytosol] + S-glutathionyl-2-4-dinitrobenzene [compartment s]. HMR_1899, encoded by SLC7A9 or SLCO1A2 or SLCO1B3.
- HCO3- [cytosol] + noradrenaline [compartment s] + S-glutathionyl-ethacrynic acid [cytosol] <-> HCO3- [compartment s] + noradrenaline [cytosol] + S-glutathionyl-ethacrynic acid [compartment s]. HMR_1900, encoded by SLC7A9 or SLCO1A2 or SLCO1B3.
- HCO3- [cytosol] + serotonin [compartment s] + S-glutathionyl-2-4-dinitrobenzene [cytosol] <-> HCO3- [compartment s] + serotonin [cytosol] + S-glutathionyl-2-4-dinitrobenzene [compartment s]. HMR_1902, encoded by SLC7A9 or SLCO1A2 or SLCO1B3.
- HCO3- [cytosol] + serotonin [compartment s] + S-glutathionyl-ethacrynic acid [cytosol] <-> HCO3- [compartment s] + serotonin [cytosol] + S-glutathionyl-ethacrynic acid [compartment s]. HMR_1903, encoded by SLC7A9 or SLCO1A2 or SLCO1B3.
- glutathionyl-leukotriene C4 [cytosol] + HCO3- [cytosol] + histamine [compartment s] <-> glutathionyl-leukotriene C4 [compartment s] + HCO3- [compartment s] + histamine [cytosol]. HMR_4433, no gene assigned.
- glutathionyl-leukotriene C4 [cytosol] + HCO3- [cytosol] + lithocholate [compartment s] <-> glutathionyl-leukotriene C4 [compartment s] + HCO3- [compartment s] + lithocholate [cytosol]. HMR_6068, encoded by SLCO1A2.
- glutathionyl-leukotriene C4 [cytosol] + HCO3- [cytosol] + taurolithocholate [compartment s] <-> glutathionyl-leukotriene C4 [compartment s] + HCO3- [compartment s] + taurolithocholate [cytosol]. HMR_6071, encoded by SLCO1A2.
- glutathionyl-leukotriene C4 [cytosol] + HCO3- [cytosol] + ursodeoxycholate [compartment s] <-> glutathionyl-leukotriene C4 [compartment s] + HCO3- [compartment s] + ursodeoxycholate [cytosol]. HMR_6077, encoded by SLCO1A2.
- glutathionyl-leukotriene C4 [cytosol] + HCO3- [cytosol] + tauroursodeoxycholate [compartment s] <-> glutathionyl-leukotriene C4 [compartment s] + HCO3- [compartment s] + tauroursodeoxycholate [cytosol]. HMR_6080, encoded by SLCO1A2.
- glutathionyl-leukotriene C4 [cytosol] + HCO3- [cytosol] + sulfoglycolithocholate [compartment s] <-> glutathionyl-leukotriene C4 [compartment s] + HCO3- [compartment s] + sulfoglycolithocholate [cytosol]. HMR_6086, encoded by SLCO1A2.
- glutathionyl-leukotriene C4 [cytosol] + HCO3- [cytosol] + sulfotaurolithocholate [compartment s] <-> glutathionyl-leukotriene C4 [compartment s] + HCO3- [compartment s] + sulfotaurolithocholate [cytosol]. HMR_6089, encoded by SLCO1A2.
- glutathionyl-leukotriene C4 [cytosol] + HCO3- [cytosol] + sulfochenodeoxycholate [compartment s] <-> glutathionyl-leukotriene C4 [compartment s] + HCO3- [compartment s] + sulfochenodeoxycholate [cytosol]. HMR_6092, encoded by SLCO1A2.
- glutathionyl-leukotriene C4 [cytosol] + HCO3- [cytosol] + thyroxine [compartment s] <-> glutathionyl-leukotriene C4 [compartment s] + HCO3- [compartment s] + thyroxine [cytosol]. HMR_6111, encoded by SLCO1A2.
- glutathionyl-leukotriene C4 [cytosol] + HCO3- [cytosol] + triiodothyronine [compartment s] <-> glutathionyl-leukotriene C4 [compartment s] + HCO3- [compartment s] + triiodothyronine [cytosol]. HMR_6114, encoded by SLCO1A2.
- glutathionyl-leukotriene C4 [cytosol] + HCO3- [cytosol] + reverse triiodthyronine [compartment s] <-> glutathionyl-leukotriene C4 [compartment s] + HCO3- [compartment s] + reverse triiodthyronine [cytosol]. HMR_6117, encoded by SLCO1A2.
- glutathionyl-leukotriene C4 [cytosol] + HCO3- [cytosol] + prostaglandin E2 [compartment s] <-> glutathionyl-leukotriene C4 [compartment s] + HCO3- [compartment s] + prostaglandin E2 [cytosol]. HMR_6120, encoded by SLCO1A2.
- glutathionyl-leukotriene C4 [cytosol] + HCO3- [cytosol] + leukotriene C4 [compartment s] <-> glutathionyl-leukotriene C4 [compartment s] + HCO3- [compartment s] + leukotriene C4 [cytosol]. HMR_6126, encoded by SLCO1B1.
- estrone 3-sulfate [compartment s] + glutathionyl-leukotriene C4 [cytosol] + HCO3- [cytosol] <-> estrone 3-sulfate [cytosol] + glutathionyl-leukotriene C4 [compartment s] + HCO3- [compartment s]. HMR_6130, encoded by SLCO1B1.
- estrone 3-sulfate [compartment s] + HCO3- [cytosol] + S-glutathionyl-2-4-dinitrobenzene [cytosol] <-> estrone 3-sulfate [cytosol] + HCO3- [compartment s] + S-glutathionyl-2-4-dinitrobenzene [compartment s]. HMR_6131, encoded by SLCO1B1.
- estrone 3-sulfate [compartment s] + HCO3- [cytosol] + S-glutathionyl-ethacrynic acid [cytosol] <-> estrone 3-sulfate [cytosol] + HCO3- [compartment s] + S-glutathionyl-ethacrynic acid [compartment s]. HMR_6132, encoded by SLCO1B1.
- HCO3- [cytosol] + histamine [compartment s] + S-glutathionyl-2-4-dinitrobenzene [cytosol] <-> HCO3- [compartment s] + histamine [cytosol] + S-glutathionyl-2-4-dinitrobenzene [compartment s]. HMR_4434, no gene assigned.
- HCO3- [cytosol] + histamine [compartment s] + S-glutathionyl-ethacrynic acid [cytosol] <-> HCO3- [compartment s] + histamine [cytosol] + S-glutathionyl-ethacrynic acid [compartment s]. HMR_4435, no gene assigned.
- HCO3- [cytosol] + lithocholate [compartment s] + S-glutathionyl-2-4-dinitrobenzene [cytosol] <-> HCO3- [compartment s] + lithocholate [cytosol] + S-glutathionyl-2-4-dinitrobenzene [compartment s]. HMR_6069, encoded by SLCO1A2.
- HCO3- [cytosol] + lithocholate [compartment s] + S-glutathionyl-ethacrynic acid [cytosol] <-> HCO3- [compartment s] + lithocholate [cytosol] + S-glutathionyl-ethacrynic acid [compartment s]. HMR_6070, encoded by SLCO1A2.
- HCO3- [cytosol] + S-glutathionyl-2-4-dinitrobenzene [cytosol] + taurolithocholate [compartment s] <-> HCO3- [compartment s] + S-glutathionyl-2-4-dinitrobenzene [compartment s] + taurolithocholate [cytosol]. HMR_6072, encoded by SLCO1A2.
- HCO3- [cytosol] + S-glutathionyl-ethacrynic acid [cytosol] + taurolithocholate [compartment s] <-> HCO3- [compartment s] + S-glutathionyl-ethacrynic acid [compartment s] + taurolithocholate [cytosol]. HMR_6073, encoded by SLCO1A2.
- glycolithocholate [compartment s] + HCO3- [cytosol] + S-glutathionyl-2-4-dinitrobenzene [cytosol] <-> glycolithocholate [cytosol] + HCO3- [compartment s] + S-glutathionyl-2-4-dinitrobenzene [compartment s]. HMR_6075, encoded by SLCO1A2.
- glycolithocholate [compartment s] + HCO3- [cytosol] + S-glutathionyl-ethacrynic acid [cytosol] <-> glycolithocholate [cytosol] + HCO3- [compartment s] + S-glutathionyl-ethacrynic acid [compartment s]. HMR_6076, encoded by SLCO1A2.
- HCO3- [cytosol] + S-glutathionyl-2-4-dinitrobenzene [cytosol] + ursodeoxycholate [compartment s] <-> HCO3- [compartment s] + S-glutathionyl-2-4-dinitrobenzene [compartment s] + ursodeoxycholate [cytosol]. HMR_6078, encoded by SLCO1A2.
- HCO3- [cytosol] + S-glutathionyl-ethacrynic acid [cytosol] + ursodeoxycholate [compartment s] <-> HCO3- [compartment s] + S-glutathionyl-ethacrynic acid [compartment s] + ursodeoxycholate [cytosol]. HMR_6079, encoded by SLCO1A2.
- HCO3- [cytosol] + S-glutathionyl-2-4-dinitrobenzene [cytosol] + tauroursodeoxycholate [compartment s] <-> HCO3- [compartment s] + S-glutathionyl-2-4-dinitrobenzene [compartment s] + tauroursodeoxycholate [cytosol]. HMR_6081, encoded by SLCO1A2.
- HCO3- [cytosol] + S-glutathionyl-ethacrynic acid [cytosol] + tauroursodeoxycholate [compartment s] <-> HCO3- [compartment s] + S-glutathionyl-ethacrynic acid [compartment s] + tauroursodeoxycholate [cytosol]. HMR_6082, encoded by SLCO1A2.
- glycoursodeoxycholate [compartment s] + HCO3- [cytosol] + S-glutathionyl-2-4-dinitrobenzene [cytosol] <-> glycoursodeoxycholate [cytosol] + HCO3- [compartment s] + S-glutathionyl-2-4-dinitrobenzene [compartment s]. HMR_6084, encoded by SLCO1A2.
- glycoursodeoxycholate [compartment s] + HCO3- [cytosol] + S-glutathionyl-ethacrynic acid [cytosol] <-> glycoursodeoxycholate [cytosol] + HCO3- [compartment s] + S-glutathionyl-ethacrynic acid [compartment s]. HMR_6085, encoded by SLCO1A2.
- HCO3- [cytosol] + S-glutathionyl-2-4-dinitrobenzene [cytosol] + sulfoglycolithocholate [compartment s] <-> HCO3- [compartment s] + S-glutathionyl-2-4-dinitrobenzene [compartment s] + sulfoglycolithocholate [cytosol]. HMR_6087, encoded by SLCO1A2.
- HCO3- [cytosol] + S-glutathionyl-ethacrynic acid [cytosol] + sulfoglycolithocholate [compartment s] <-> HCO3- [compartment s] + S-glutathionyl-ethacrynic acid [compartment s] + sulfoglycolithocholate [cytosol]. HMR_6088, encoded by SLCO1A2.
- HCO3- [cytosol] + S-glutathionyl-2-4-dinitrobenzene [cytosol] + sulfotaurolithocholate [compartment s] <-> HCO3- [compartment s] + S-glutathionyl-2-4-dinitrobenzene [compartment s] + sulfotaurolithocholate [cytosol]. HMR_6090, encoded by SLCO1A2.
- HCO3- [cytosol] + S-glutathionyl-ethacrynic acid [cytosol] + sulfotaurolithocholate [compartment s] <-> HCO3- [compartment s] + S-glutathionyl-ethacrynic acid [compartment s] + sulfotaurolithocholate [cytosol]. HMR_6091, encoded by SLCO1A2.
- HCO3- [cytosol] + S-glutathionyl-2-4-dinitrobenzene [cytosol] + sulfochenodeoxycholate [compartment s] <-> HCO3- [compartment s] + S-glutathionyl-2-4-dinitrobenzene [compartment s] + sulfochenodeoxycholate [cytosol]. HMR_6093, encoded by SLCO1A2.
- HCO3- [cytosol] + S-glutathionyl-ethacrynic acid [cytosol] + sulfochenodeoxycholate [compartment s] <-> HCO3- [compartment s] + S-glutathionyl-ethacrynic acid [compartment s] + sulfochenodeoxycholate [cytosol]. HMR_6094, encoded by SLCO1A2.
- GSH [cytosol] + HCO3- [cytosol] + thyroxine [compartment s] <-> GSH [compartment s] + HCO3- [compartment s] + thyroxine [cytosol]. HMR_6097, encoded by SLCO1A2.
- GSH [cytosol] + HCO3- [cytosol] + triiodothyronine [compartment s] <-> GSH [compartment s] + HCO3- [compartment s] + triiodothyronine [cytosol]. HMR_6099, encoded by SLCO1A2.
- GSH [cytosol] + HCO3- [cytosol] + reverse triiodthyronine [compartment s] <-> GSH [compartment s] + HCO3- [compartment s] + reverse triiodthyronine [cytosol]. HMR_6100, encoded by SLCO1A2.
- GSH [cytosol] + HCO3- [cytosol] + prostaglandin E2 [compartment s] <-> GSH [compartment s] + HCO3- [compartment s] + prostaglandin E2 [cytosol]. HMR_6102, encoded by SLCO1A2.
- GSH [cytosol] + HCO3- [cytosol] + leukotriene C4 [compartment s] <-> GSH [compartment s] + HCO3- [compartment s] + leukotriene C4 [cytosol]. HMR_6103, encoded by SLCO1B1.
- bilirubin-bisglucuronoside [compartment s] + GSH [cytosol] + HCO3- [cytosol] <-> bilirubin-bisglucuronoside [cytosol] + GSH [compartment s] + HCO3- [compartment s]. HMR_6104, encoded by SLCO1B1.
- bilirubin-bisglucuronoside [compartment s] + glutathionyl-leukotriene C4 [cytosol] + HCO3- [cytosol] <-> bilirubin-bisglucuronoside [cytosol] + glutathionyl-leukotriene C4 [compartment s] + HCO3- [compartment s]. HMR_6136, encoded by SLCO1B1.
- bilirubin-bisglucuronoside [compartment s] + HCO3- [cytosol] + S-glutathionyl-2-4-dinitrobenzene [cytosol] <-> bilirubin-bisglucuronoside [cytosol] + HCO3- [compartment s] + S-glutathionyl-2-4-dinitrobenzene [compartment s]. HMR_6137, encoded by SLCO1B1.
- bilirubin-bisglucuronoside [compartment s] + HCO3- [cytosol] + S-glutathionyl-ethacrynic acid [cytosol] <-> bilirubin-bisglucuronoside [cytosol] + HCO3- [compartment s] + S-glutathionyl-ethacrynic acid [compartment s]. HMR_6138, encoded by SLCO1B1.
- bilirubin-bisglucuronoside [cytosol] <-> bilirubin-bisglucuronoside [compartment s]. HMR_6250, no gene assigned.
- bilirubin-bisglucuronoside [compartment s] + HCO3- [cytosol] -> bilirubin-bisglucuronoside [cytosol] + HCO3- [compartment s]. HMR_8631, encoded by SLCO1B1.
- GSH [cytosol] + HCO3- [cytosol] + leukotriene E4 [compartment s] <-> GSH [compartment s] + HCO3- [compartment s] + leukotriene E4 [cytosol]. HMR_6106, encoded by SLCO1B1.
- bilirubin-monoglucuronoside [compartment s] + GSH [cytosol] + HCO3- [cytosol] <-> bilirubin-monoglucuronoside [cytosol] + GSH [compartment s] + HCO3- [compartment s]. HMR_6107, encoded by SLCO1B1.
- bilirubin-monoglucuronoside [compartment s] + glutathionyl-leukotriene C4 [cytosol] + HCO3- [cytosol] <-> bilirubin-monoglucuronoside [cytosol] + glutathionyl-leukotriene C4 [compartment s] + HCO3- [compartment s]. HMR_6160, encoded by SLCO1B1.
- bilirubin-monoglucuronoside [compartment s] + HCO3- [cytosol] + S-glutathionyl-2-4-dinitrobenzene [cytosol] <-> bilirubin-monoglucuronoside [cytosol] + HCO3- [compartment s] + S-glutathionyl-2-4-dinitrobenzene [compartment s]. HMR_6161, encoded by SLCO1B1.
- bilirubin-monoglucuronoside [compartment s] + HCO3- [cytosol] + S-glutathionyl-ethacrynic acid [cytosol] <-> bilirubin-monoglucuronoside [cytosol] + HCO3- [compartment s] + S-glutathionyl-ethacrynic acid [compartment s]. HMR_6162, encoded by SLCO1B1.
- bilirubin-monoglucuronoside [cytosol] <-> bilirubin-monoglucuronoside [compartment s]. HMR_6258, no gene assigned.
- bilirubin-monoglucuronoside [compartment s] + HCO3- [cytosol] -> bilirubin-monoglucuronoside [cytosol] + HCO3- [compartment s]. HMR_8632, encoded by SLCO1B3 or SLCO1B1.
- ATP [cytosol] + bilirubin-monoglucuronoside [cytosol] + H2O [cytosol] -> ADP [cytosol] + bilirubin-monoglucuronoside [compartment s] + Pi [cytosol]. HMR_8633, encoded by ABCC1.
- HCO3- [cytosol] + S-glutathionyl-2-4-dinitrobenzene [cytosol] + thyroxine [compartment s] <-> HCO3- [compartment s] + S-glutathionyl-2-4-dinitrobenzene [compartment s] + thyroxine [cytosol]. HMR_6112, encoded by SLCO1A2.
- HCO3- [cytosol] + S-glutathionyl-ethacrynic acid [cytosol] + thyroxine [compartment s] <-> HCO3- [compartment s] + S-glutathionyl-ethacrynic acid [compartment s] + thyroxine [cytosol]. HMR_6113, encoded by SLCO1A2.
- HCO3- [cytosol] + S-glutathionyl-2-4-dinitrobenzene [cytosol] + triiodothyronine [compartment s] <-> HCO3- [compartment s] + S-glutathionyl-2-4-dinitrobenzene [compartment s] + triiodothyronine [cytosol]. HMR_6115, encoded by SLCO1A2.
- HCO3- [cytosol] + S-glutathionyl-ethacrynic acid [cytosol] + triiodothyronine [compartment s] <-> HCO3- [compartment s] + S-glutathionyl-ethacrynic acid [compartment s] + triiodothyronine [cytosol]. HMR_6116, encoded by SLCO1A2.
- HCO3- [cytosol] + reverse triiodthyronine [compartment s] + S-glutathionyl-2-4-dinitrobenzene [cytosol] <-> HCO3- [compartment s] + reverse triiodthyronine [cytosol] + S-glutathionyl-2-4-dinitrobenzene [compartment s]. HMR_6118, encoded by SLCO1A2.
- HCO3- [cytosol] + reverse triiodthyronine [compartment s] + S-glutathionyl-ethacrynic acid [cytosol] <-> HCO3- [compartment s] + reverse triiodthyronine [cytosol] + S-glutathionyl-ethacrynic acid [compartment s]. HMR_6119, encoded by SLCO1A2.
- HCO3- [cytosol] + prostaglandin E2 [compartment s] + S-glutathionyl-2-4-dinitrobenzene [cytosol] <-> HCO3- [compartment s] + prostaglandin E2 [cytosol] + S-glutathionyl-2-4-dinitrobenzene [compartment s]. HMR_6121, encoded by SLCO1A2.
- HCO3- [cytosol] + prostaglandin E2 [compartment s] + S-glutathionyl-ethacrynic acid [cytosol] <-> HCO3- [compartment s] + prostaglandin E2 [cytosol] + S-glutathionyl-ethacrynic acid [compartment s]. HMR_6122, encoded by SLCO1A2.
- HCO3- [cytosol] + leukotriene C4 [compartment s] + S-glutathionyl-2-4-dinitrobenzene [cytosol] <-> HCO3- [compartment s] + leukotriene C4 [cytosol] + S-glutathionyl-2-4-dinitrobenzene [compartment s]. HMR_6127, encoded by SLCO1B1.
- HCO3- [cytosol] + leukotriene C4 [compartment s] + S-glutathionyl-ethacrynic acid [cytosol] <-> HCO3- [compartment s] + leukotriene C4 [cytosol] + S-glutathionyl-ethacrynic acid [compartment s]. HMR_6128, encoded by SLCO1B1.
- dehydroepiandrosterone sulfate [compartment s] + glutathionyl-leukotriene C4 [cytosol] + HCO3- [cytosol] <-> dehydroepiandrosterone sulfate [cytosol] + glutathionyl-leukotriene C4 [compartment s] + HCO3- [compartment s]. HMR_6133, encoded by SLCO1B1.
- dehydroepiandrosterone sulfate [compartment s] + HCO3- [cytosol] + S-glutathionyl-2-4-dinitrobenzene [cytosol] <-> dehydroepiandrosterone sulfate [cytosol] + HCO3- [compartment s] + S-glutathionyl-2-4-dinitrobenzene [compartment s]. HMR_6134, encoded by SLCO1B1.
- dehydroepiandrosterone sulfate [compartment s] + HCO3- [cytosol] + S-glutathionyl-ethacrynic acid [cytosol] <-> dehydroepiandrosterone sulfate [cytosol] + HCO3- [compartment s] + S-glutathionyl-ethacrynic acid [compartment s]. HMR_6135, encoded by SLCO1B1.
- dehydroepiandrosterone sulfate [cytosol] <-> dehydroepiandrosterone sulfate [endoplasmic reticulum]. HMR_7951, no gene assigned.
- glutathionyl-leukotriene C4 [cytosol] + HCO3- [cytosol] + LTD4 [compartment s] <-> glutathionyl-leukotriene C4 [compartment s] + HCO3- [compartment s] + LTD4 [cytosol]. HMR_6139, encoded by SLCO1B1.
- 20-hydroxy-arachidonate [cytosol] + glutathionyl-leukotriene C4 [compartment s] + HCO3- [compartment s] <-> 20-hydroxy-arachidonate [compartment s] + glutathionyl-leukotriene C4 [cytosol] + HCO3- [cytosol]. HMR_6142, encoded by SLCO1B1.
- 20-hydroxy-arachidonate [cytosol] + HCO3- [compartment s] + S-glutathionyl-2-4-dinitrobenzene [compartment s] <-> 20-hydroxy-arachidonate [compartment s] + HCO3- [cytosol] + S-glutathionyl-2-4-dinitrobenzene [cytosol]. HMR_6143, encoded by SLCO1B1.

Subsystem: Transport, extracellular